AGORA2 Lactococcus lactis subsp cremoris MG1363: Fatty acid synthesis
Organism: Lactococcus lactis subsp cremoris MG1363
109 reactions and 5 genes.
Reactions are grouped by the subsystem they have in other AGORA2 strains.

reaction | equation | compartment | EC | gene rule | PMID
2-methylpropionyl-ACPmalonyl-[acyl-carrier-protein] C-acyltransferase (decarboxylating) | 2-methylpropionyl-ACP,isobutyryl-ACP + proton + Malonyl-[acyl-carrier protein] -> 4-methyl-3-oxo-pentanoyl-ACP + acyl carrier protein + Carbon dioxide | cytoplasm | 2.3.1.41 | LLMG_RS08945 and LLMG_RS08965 | -
4-methyl-3-oxo-pentanoyl-ACPNADP+ oxidoreductase | 4-methyl-3-oxo-pentanoyl-ACP + proton + Nicotinamide adenine dinucleotide phosphate - reduced <-> 4-methyl-3-hydroxy-pentanoyl-ACP + Nicotinamide adenine dinucleotide phosphate | cytoplasm | 1.1.1.100 | LLMG_RS08950 | -
3-methylbutanoyl-ACPmalonyl-[acyl-carrier-protein] C-acyltransferase (decarboxylating) | 3-methylbutanoyl-ACP,isovaleryl-ACP + proton + Malonyl-[acyl-carrier protein] -> 5-methyl-3-oxo-hexanoyl-ACP + acyl carrier protein + Carbon dioxide | cytoplasm | 2.3.1.41 | LLMG_RS08945 and LLMG_RS08965 | -
5-methyl-3-oxo-hexanoyl-ACPNADP+ oxidoreductase | 5-methyl-3-oxo-hexanoyl-ACP + proton + Nicotinamide adenine dinucleotide phosphate - reduced <-> 5-methyl-3-hydroxy-hexanoyl-ACP + Nicotinamide adenine dinucleotide phosphate | cytoplasm | 1.1.1.100 | LLMG_RS08950 | -
5-methyl-3-hydroxy-hexanoyl-ACP hydro-lyase | 5-methyl-3-hydroxy-hexanoyl-ACP -> 5-methyl-trans-hex-2-enoyl-ACP + Water | cytoplasm | 4.2.1.59 | - | -
5-methyl-trans-hex-2-enoyl-ACPNAD+ oxidoreductase (A-specific) | 5-methyl-trans-hex-2-enoyl-ACP + proton + Nicotinamide adenine dinucleotide - reduced -> 5-methyl-hexanoyl-ACP + Nicotinamide adenine dinucleotide | cytoplasm | 1.3.1.9 | LLMG_RS02820 | -
5-methyl-hexanoyl-ACPmalonyl-[acyl-carrier-protein] C-acyltransferase (decarboxylating) | 5-methyl-hexanoyl-ACP + proton + Malonyl-[acyl-carrier protein] -> 7-methyl-3-oxo-octanoyl-ACP + acyl carrier protein + Carbon dioxide | cytoplasm | 2.3.1.41 | LLMG_RS08945 and LLMG_RS08965 | -
7-methyl-3-oxo-octanoyl-ACPNADP+ oxidoreductase | 7-methyl-3-oxo-octanoyl-ACP + proton + Nicotinamide adenine dinucleotide phosphate - reduced <-> 7-methyl-3-hydroxy-octanoyl-ACP + Nicotinamide adenine dinucleotide phosphate | cytoplasm | 1.1.1.100 | LLMG_RS08950 | -
7-methyl-3-hydroxy-octanoyl-ACP hydro-lyase | 7-methyl-3-hydroxy-octanoyl-ACP -> 7-methyl-trans-oct-2-enoyl-ACP + Water | cytoplasm | 4.2.1.59 | - | -
7-methyl-trans-oct-2-enoyl-ACPNAD+ oxidoreductase (A-specific) | 7-methyl-trans-oct-2-enoyl-ACP + proton + Nicotinamide adenine dinucleotide - reduced -> 7-methyl-octanoyl-ACP + Nicotinamide adenine dinucleotide | cytoplasm | 1.3.1.9 | LLMG_RS02820 | -
7-methyl-octanoyl-ACPmalonyl-[acyl-carrier-protein] C-acyltransferase (decarboxylating) | 7-methyl-octanoyl-ACP + proton + Malonyl-[acyl-carrier protein] -> 9-methyl-3-oxo-decanoyl-ACP + acyl carrier protein + Carbon dioxide | cytoplasm | 2.3.1.41 | LLMG_RS08945 and LLMG_RS08965 | -
9-methyl-3-oxo-decanoyl-ACPNADP+ oxidoreductase | 9-methyl-3-oxo-decanoyl-ACP + proton + Nicotinamide adenine dinucleotide phosphate - reduced <-> 9-methyl-3-hydroxy-decanoyl-ACP + Nicotinamide adenine dinucleotide phosphate | cytoplasm | 1.1.1.100 | LLMG_RS08950 | -
9-methyl-3-hydroxy-decanoyl-ACP hydro-lyase | 9-methyl-3-hydroxy-decanoyl-ACP -> 9-methyl-trans-dec-2-enoyl-ACP + Water | cytoplasm | 4.2.1.59 | - | -
9-methyl-trans-dec-2-enoyl-ACPNAD+ oxidoreductase (A-specific) | 9-methyl-trans-dec-2-enoyl-ACP + proton + Nicotinamide adenine dinucleotide - reduced -> 9-methyl-decanoyl-ACP + Nicotinamide adenine dinucleotide | cytoplasm | 1.3.1.9 | LLMG_RS02820 | -
9-methyl-decanoyl-ACPmalonyl-[acyl-carrier-protein] C-acyltransferase (decarboxylating) | 9-methyl-decanoyl-ACP + proton + Malonyl-[acyl-carrier protein] -> 11-methyl-3-oxo-dodecanoyl-ACP + acyl carrier protein + Carbon dioxide | cytoplasm | 2.3.1.41 | LLMG_RS08945 and LLMG_RS08965 | -
11-methyl-3-oxo-dodecanoyl-ACPNADP+ oxidoreductase | 11-methyl-3-oxo-dodecanoyl-ACP + proton + Nicotinamide adenine dinucleotide phosphate - reduced <-> 11-methyl-3-hydroxy-dodecanoyl-ACP + Nicotinamide adenine dinucleotide phosphate | cytoplasm | 1.1.1.100 | LLMG_RS08950 | -
11-methyl-3-hydroxy-dodecanoyl-ACP hydro-lyase | 11-methyl-3-hydroxy-dodecanoyl-ACP -> 11-methyl-trans-dodec-2-enoyl-ACP + Water | cytoplasm | 4.2.1.59 | - | -
11-methyl-trans-dodec-2-enoyl-ACPNAD+ oxidoreductase (A-specific) | 11-methyl-trans-dodec-2-enoyl-ACP + proton + Nicotinamide adenine dinucleotide - reduced -> 11-methyl-dodecanoyl-ACP + Nicotinamide adenine dinucleotide | cytoplasm | 1.3.1.9 | LLMG_RS02820 | -
11-methyl-dodecanoyl-ACPmalonyl-[acyl-carrier-protein] C-acyltransferase (decarboxylating) | 11-methyl-dodecanoyl-ACP + proton + Malonyl-[acyl-carrier protein] -> 13-methyl-3-oxo-tetra-decanoyl-ACP + acyl carrier protein + Carbon dioxide | cytoplasm | 2.3.1.41 | LLMG_RS08945 and LLMG_RS08965 | -
13-methyl-3-oxo-tetra-decanoyl-ACPNADP+ oxidoreductase | 13-methyl-3-oxo-tetra-decanoyl-ACP + proton + Nicotinamide adenine dinucleotide phosphate - reduced <-> 13-methyl-3-hydroxy-tetra-decanoyl-ACP + Nicotinamide adenine dinucleotide phosphate | cytoplasm | 1.1.1.100 | LLMG_RS08950 | -
13-methyl-3-hydroxy-tetra-decanoyl-ACP hydro-lyase | 13-methyl-3-hydroxy-tetra-decanoyl-ACP -> 13-methyl-trans-tetra-dec-2-enoyl-ACP + Water | cytoplasm | 4.2.1.59 | - | -
13-methyl-trans-tetra-dec-2-enoyl-ACPNAD+ oxidoreductase (A-specific) | 13-methyl-trans-tetra-dec-2-enoyl-ACP + proton + Nicotinamide adenine dinucleotide - reduced -> 13-methyl-tetra-decanoyl-ACP + Nicotinamide adenine dinucleotide | cytoplasm | 1.3.1.9 | LLMG_RS02820 | -
13-methyl-tetra-decanoyl-ACPmalonyl-[acyl-carrier-protein] C-acyltransferase (decarboxylating) | 13-methyl-tetra-decanoyl-ACP + proton + Malonyl-[acyl-carrier protein] -> 15-methyl-3-oxo-hexa-decanoyl-ACP + acyl carrier protein + Carbon dioxide | cytoplasm | 2.3.1.41 | LLMG_RS08945 and LLMG_RS08965 | -
15-methyl-3-oxo-hexa-decanoyl-ACPNADP+ oxidoreductase | 15-methyl-3-oxo-hexa-decanoyl-ACP + proton + Nicotinamide adenine dinucleotide phosphate - reduced <-> 15-methyl-3-hydroxy-hexa-decanoyl-ACP + Nicotinamide adenine dinucleotide phosphate | cytoplasm | 1.1.1.100 | LLMG_RS08950 | -
15-methyl-3-hydroxy-hexa-decanoyl-ACP hydro-lyase | 15-methyl-3-hydroxy-hexa-decanoyl-ACP -> 15-methyl-trans-hexa-dec-2-enoyl-ACP + Water | cytoplasm | 4.2.1.59 | - | -
15-methyl-trans-hexa-dec-2-enoyl-ACPNAD+ oxidoreductase (A-specific) | 15-methyl-trans-hexa-dec-2-enoyl-ACP + proton + Nicotinamide adenine dinucleotide - reduced -> 15-methyl-hexa-decanoyl-ACP + Nicotinamide adenine dinucleotide | cytoplasm | 1.3.1.9 | LLMG_RS02820 | -
4-methyl-3-oxo-hexanoyl-ACPmalonyl-[acyl-carrier-protein] C-acyltransferase (decarboxylating) | 2-methylbutanoyl-ACP,2-methylbutyryl-ACP + proton + Malonyl-[acyl-carrier protein] -> 4-methyl-3-oxo-hexanoyl-ACP + acyl carrier protein + Carbon dioxide | cytoplasm | 2.3.1.41 | LLMG_RS08945 and LLMG_RS08965 | -
4-methyl-3-oxo-hexanoyl-ACPNADP+ oxidoreductase | 4-methyl-3-oxo-hexanoyl-ACP + proton + Nicotinamide adenine dinucleotide phosphate - reduced <-> 4-methyl-3-hydroxy-hexanoyl-ACP + Nicotinamide adenine dinucleotide phosphate | cytoplasm | 1.1.1.100 | LLMG_RS08950 | -
4-methyl-3-hydroxy-hexanoyl-ACP hydro-lyase | 4-methyl-3-hydroxy-hexanoyl-ACP -> 4-methyl-trans-hex-2-enoyl-ACP + Water | cytoplasm | 4.2.1.59 | - | -
4-methyl-trans-hex-2-enoyl-ACPNAD+ oxidoreductase (A-specific) | 4-methyl-trans-hex-2-enoyl-ACP + proton + Nicotinamide adenine dinucleotide - reduced -> 4-methyl-hexanoyl-ACP + Nicotinamide adenine dinucleotide | cytoplasm | 1.3.1.9 | LLMG_RS02820 | -
4-methyl-hexanoyl-ACPmalonyl-[acyl-carrier-protein] C-acyltransferase (decarboxylating) | 4-methyl-hexanoyl-ACP + proton + Malonyl-[acyl-carrier protein] -> 6-methyl-3-oxo-octanoyl-ACP + acyl carrier protein + Carbon dioxide | cytoplasm | 2.3.1.41 | LLMG_RS08945 and LLMG_RS08965 | -
6-methyl-3-oxo-octanoyl-ACPNADP+ oxidoreductase | 6-methyl-3-oxo-octanoyl-ACP + proton + Nicotinamide adenine dinucleotide phosphate - reduced <-> 6-methyl-3-hydroxy-octanoyl-ACP + Nicotinamide adenine dinucleotide phosphate | cytoplasm | 1.1.1.100 | LLMG_RS08950 | -
6-methyl-3-hydroxy-octanoyl-ACP hydro-lyase | 6-methyl-3-hydroxy-octanoyl-ACP -> 6-methyl-trans-oct-2-enoyl-ACP + Water | cytoplasm | 4.2.1.59 | - | -
6-methyl-trans-oct-2-enoyl-ACPNAD+ oxidoreductase (A-specific) | 6-methyl-trans-oct-2-enoyl-ACP + proton + Nicotinamide adenine dinucleotide - reduced -> 6-methyl-octanoyl-ACP + Nicotinamide adenine dinucleotide | cytoplasm | 1.3.1.9 | LLMG_RS02820 | -
6-methyl-octanoyl-ACPmalonyl-[acyl-carrier-protein] C-acyltransferase (decarboxylating) | 6-methyl-octanoyl-ACP + proton + Malonyl-[acyl-carrier protein] -> 8-methyl-3-oxo-decanoyl-ACP + acyl carrier protein + Carbon dioxide | cytoplasm | 2.3.1.41 | LLMG_RS08965 and LLMG_RS08945 | -
8-methyl-3-oxo-decanoyl-ACPNADP+ oxidoreductase | 8-methyl-3-oxo-decanoyl-ACP + proton + Nicotinamide adenine dinucleotide phosphate - reduced <-> 8-methyl-3-hydroxy-decanoyl-ACP + Nicotinamide adenine dinucleotide phosphate | cytoplasm | 1.1.1.100 | LLMG_RS08950 | -
8-methyl-3-hydroxy-decanoyl-ACP hydro-lyase | 8-methyl-3-hydroxy-decanoyl-ACP -> 8-methyl-trans-dec-2-enoyl-ACP + Water | cytoplasm | 4.2.1.59 | - | -
8-methyl-trans-dec-2-enoyl-ACPNAD+ oxidoreductase (A-specific) | 8-methyl-trans-dec-2-enoyl-ACP + proton + Nicotinamide adenine dinucleotide - reduced -> 8-methyl-decanoyl-ACP + Nicotinamide adenine dinucleotide | cytoplasm | 1.3.1.9 | LLMG_RS02820 | -
8-methyl-decanoyl-ACPmalonyl-[acyl-carrier-protein] C-acyltransferase (decarboxylating) | 8-methyl-decanoyl-ACP + proton + Malonyl-[acyl-carrier protein] -> 10-methyl-3-oxo-dodecanoyl-ACP + acyl carrier protein + Carbon dioxide | cytoplasm | 2.3.1.41 | LLMG_RS08965 and LLMG_RS08945 | -
10-methyl-3-oxo-dodecanoyl-ACPNADP+ oxidoreductase | 10-methyl-3-oxo-dodecanoyl-ACP + proton + Nicotinamide adenine dinucleotide phosphate - reduced <-> 10-methyl-3-hydroxy-dodecanoyl-ACP + Nicotinamide adenine dinucleotide phosphate | cytoplasm | 1.1.1.100 | LLMG_RS08950 | -
10-methyl-3-hydroxy-dodecanoyl-ACP hydro-lyase | 10-methyl-3-hydroxy-dodecanoyl-ACP -> 10-methyl-trans-dodec-2-enoyl-ACP + Water | cytoplasm | 4.2.1.59 | - | -
10-methyl-trans-dodec-2-enoyl-ACPNAD+ oxidoreductase (A-specific) | 10-methyl-trans-dodec-2-enoyl-ACP + proton + Nicotinamide adenine dinucleotide - reduced -> 10-methyl-dodecanoyl-ACP + Nicotinamide adenine dinucleotide | cytoplasm | 1.3.1.9 | LLMG_RS02820 | -
10-methyl-dodecanoyl-ACPmalonyl-[acyl-carrier-protein] C-acyltransferase (decarboxylating) | 10-methyl-dodecanoyl-ACP + proton + Malonyl-[acyl-carrier protein] -> 12-methyl-3-oxo-tetra-decanoyl-ACP + acyl carrier protein + Carbon dioxide | cytoplasm | 2.3.1.41 | LLMG_RS08965 and LLMG_RS08945 | -
12-methyl-3-oxo-tetra-decanoyl-ACPNADP+ oxidoreductase | 12-methyl-3-oxo-tetra-decanoyl-ACP + proton + Nicotinamide adenine dinucleotide phosphate - reduced <-> 12-methyl-3-hydroxy-tetra-decanoyl-ACP + Nicotinamide adenine dinucleotide phosphate | cytoplasm | 1.1.1.100 | LLMG_RS08950 | -
12-methyl-3-hydroxy-tetra-decanoyl-ACP hydro-lyase | 12-methyl-3-hydroxy-tetra-decanoyl-ACP -> 12-methyl-trans-tetra-dec-2-enoyl-ACP + Water | cytoplasm | 4.2.1.59 | - | -
12-methyl-trans-tetra-dec-2-enoyl-ACPNAD+ oxidoreductase (A-specific) | 12-methyl-trans-tetra-dec-2-enoyl-ACP + proton + Nicotinamide adenine dinucleotide - reduced -> 12-methyl-tetra-decanoyl-ACP + Nicotinamide adenine dinucleotide | cytoplasm | 1.3.1.9 | LLMG_RS02820 | -
12-methyl-tetra-decanoyl-ACPmalonyl-[acyl-carrier-protein] C-acyltransferase (decarboxylating) | 12-methyl-tetra-decanoyl-ACP + proton + Malonyl-[acyl-carrier protein] -> 14-methyl-3-oxo-hexa-decanoyl-ACP + acyl carrier protein + Carbon dioxide | cytoplasm | 2.3.1.41 | LLMG_RS08945 and LLMG_RS08965 | -
14-methyl-3-oxo-hexa-decanoyl-ACPNADP+ oxidoreductase | 14-methyl-3-oxo-hexa-decanoyl-ACP + proton + Nicotinamide adenine dinucleotide phosphate - reduced <-> 14-methyl-3-hydroxy-hexa-decanoyl-ACP + Nicotinamide adenine dinucleotide phosphate | cytoplasm | 1.1.1.100 | LLMG_RS08950 | -
14-methyl-3-hydroxy-hexa-decanoyl-ACP hydro-lyase | 14-methyl-3-hydroxy-hexa-decanoyl-ACP -> 14-methyl-trans-hexa-dec-2-enoyl-ACP + Water | cytoplasm | 4.2.1.59 | - | -
14-methyl-trans-hexa-dec-2-enoyl-ACPNAD+ oxidoreductase (A-specific) | 14-methyl-trans-hexa-dec-2-enoyl-ACP + proton + Nicotinamide adenine dinucleotide - reduced -> 14-methyl-hexa-decanoyl-ACP + Nicotinamide adenine dinucleotide | cytoplasm | 1.3.1.9 | LLMG_RS02820 | -
10-methyl-trans-undec-2-enoyl-ACPNAD+ oxidoreductase (A-specific) | 10-methyl-trans-undec-2-enoyl-ACP + proton + Nicotinamide adenine dinucleotide - reduced -> 10-methyl-undecanoyl-ACP + Nicotinamide adenine dinucleotide | cytoplasm | 1.3.1.9 | LLMG_RS02820 | -
10-methyl-undecanoyl-ACPmalonyl-[acyl-carrier-protein] C-acyltransferase (decarboxylating) | 10-methyl-undecanoyl-ACP + proton + Malonyl-[acyl-carrier protein] -> 12-methyl-3-oxo-tridecanoyl-ACP + acyl carrier protein + Carbon dioxide | cytoplasm | 2.3.1.41 | LLMG_RS08945 and LLMG_RS08965 | -
12-methyl-3-oxo-tridecanoyl-ACPNADP+ oxidoreductase | 12-methyl-3-oxo-tridecanoyl-ACP + proton + Nicotinamide adenine dinucleotide phosphate - reduced <-> 12-methyl-3-hydroxy-tridecanoyl-ACP + Nicotinamide adenine dinucleotide phosphate | cytoplasm | 1.1.1.100 | LLMG_RS08950 | -
12-methyl-trans-tridec-2-enoyl-ACPNAD+ oxidoreductase (A-specific) | 12-methyl-trans-tridec-2-enoyl-ACP + proton + Nicotinamide adenine dinucleotide - reduced -> 12-methyl-tridecanoyl-ACP + Nicotinamide adenine dinucleotide | cytoplasm | 1.3.1.9 | LLMG_RS02820 | -
12-methyl-tridecanoyl-ACPmalonyl-[acyl-carrier-protein] C-acyltransferase (decarboxylating) | 12-methyl-tridecanoyl-ACP + proton + Malonyl-[acyl-carrier protein] -> 14-methyl-3-oxo-pentadecanoyl-ACP + acyl carrier protein + Carbon dioxide | cytoplasm | 2.3.1.41 | LLMG_RS08965 and LLMG_RS08945 | -
14-methyl-3-oxo-pentadecanoyl-ACPNADP+ oxidoreductase | 14-methyl-3-oxo-pentadecanoyl-ACP + proton + Nicotinamide adenine dinucleotide phosphate - reduced <-> 14-methyl-3-hydroxy-pentadecanoyl-ACP + Nicotinamide adenine dinucleotide phosphate | cytoplasm | 1.1.1.100 | LLMG_RS08950 | -
14-methyl-trans-pentadec-2-enoyl-ACPNAD+ oxidoreductase (A-specific) | 14-methyl-trans-pentadec-2-enoyl-ACP + proton + Nicotinamide adenine dinucleotide - reduced -> 14-methyl-pentadecanoyl-ACP + Nicotinamide adenine dinucleotide | cytoplasm | 1.3.1.9 | LLMG_RS02820 | -
4-methyl-trans-pent-2-enoyl-ACPNAD+ oxidoreductase (A-specific) | 4-methyl-trans-pent-2-enoyl-ACP + proton + Nicotinamide adenine dinucleotide - reduced -> 4-methyl-pentanoyl-ACP + Nicotinamide adenine dinucleotide | cytoplasm | 1.3.1.9 | LLMG_RS02820 | -
4-methyl-pentanoyl-ACPmalonyl-[acyl-carrier-protein] C-acyltransferase (decarboxylating) | 4-methyl-pentanoyl-ACP + proton + Malonyl-[acyl-carrier protein] -> 6-methyl-3-oxo-heptanoyl-ACP + acyl carrier protein + Carbon dioxide | cytoplasm | 2.3.1.41 | LLMG_RS08945 and LLMG_RS08965 | -
6-methyl-3-oxo-heptanoyl-ACPNADP+ oxidoreductase | 6-methyl-3-oxo-heptanoyl-ACP + proton + Nicotinamide adenine dinucleotide phosphate - reduced <-> 6-methyl-3-hydroxy-heptanoyl-ACP + Nicotinamide adenine dinucleotide phosphate | cytoplasm | 1.1.1.100 | LLMG_RS08950 | -
6-methyl-trans-hept-2-enoyl-ACPNAD+ oxidoreductase (A-specific) | 6-methyl-trans-hept-2-enoyl-ACP + proton + Nicotinamide adenine dinucleotide - reduced -> 6-methyl-heptanoyl-ACP + Nicotinamide adenine dinucleotide | cytoplasm | 1.3.1.9 | LLMG_RS02820 | -
6-methyl-heptanoyl-ACPmalonyl-[acyl-carrier-protein] C-acyltransferase (decarboxylating) | 6-methyl-heptanoyl-ACP + proton + Malonyl-[acyl-carrier protein] -> 8-methyl-3-oxo-nonanoyl-ACP + acyl carrier protein + Carbon dioxide | cytoplasm | 2.3.1.41 | LLMG_RS08965 and LLMG_RS08945 | -
8-methyl-3-oxo-nonanoyl-ACPNADP+ oxidoreductase | 8-methyl-3-oxo-nonanoyl-ACP + proton + Nicotinamide adenine dinucleotide phosphate - reduced <-> 8-methyl-3-hydroxy-nonanoyl-ACP + Nicotinamide adenine dinucleotide phosphate | cytoplasm | 1.1.1.100 | LLMG_RS08950 | -
8-methyl-trans-non-2-enoyl-ACPNAD+ oxidoreductase (A-specific) | 8-methyl-trans-non-2-enoyl-ACP + proton + Nicotinamide adenine dinucleotide - reduced -> 8-methyl-nonanoyl-ACP + Nicotinamide adenine dinucleotide | cytoplasm | 1.3.1.9 | LLMG_RS02820 | -
8-methyl-nonanoyl-ACPmalonyl-[acyl-carrier-protein] C-acyltransferase (decarboxylating) | 8-methyl-nonanoyl-ACP + proton + Malonyl-[acyl-carrier protein] -> 10-methyl-3-oxo-undecanoyl-ACP + acyl carrier protein + Carbon dioxide | cytoplasm | 2.3.1.41 | LLMG_RS08965 and LLMG_RS08945 | -
10-methyl-3-oxo-undecanoyl-ACPNADP+ oxidoreductase | 10-methyl-3-oxo-undecanoyl-ACP + proton + Nicotinamide adenine dinucleotide phosphate - reduced <-> 10-methyl-3-hydroxy-undecanoyl-ACP + Nicotinamide adenine dinucleotide phosphate | cytoplasm | 1.1.1.100 | LLMG_RS08950 | -
Fatty-Acid- Coenzyme A Ligase (Tetradecanoate) | ATP + Coenzyme A + tetradecanoate (n-C14:0) -> AMP + Diphosphate + Tetradecanoyl-CoA (n-C14:0CoA) | cytoplasm | 6.2.1.3 | LLMG_RS09830 | -
C160 Fatty Acid Activation | ATP + Coenzyme A + Hexadecanoate (n-C16:0) -> AMP + Palmitoyl-CoA (n-C16:0CoA) + Diphosphate | cytoplasm | 6.2.1.3 | LLMG_RS09830 | -
Fatty-Acid- Coenzyme A Ligase (Hexadecenoate) | ATP + Coenzyme A + Hexadecenoate (n-C16:1) <-> AMP + Hexadecenoyl-CoA (n-C16:1CoA) + Diphosphate | cytoplasm | - | LLMG_RS09830 | -
C180 Fatty Acid Activation | ATP + Coenzyme A + octadecanoate (n-C18:0) -> AMP + Diphosphate + Stearoyl-CoA (n-C18:0CoA) | cytoplasm | 6.2.1.3 | LLMG_RS09830 | -
C181 Fatty Acid Activation | ATP + Coenzyme A + octadecenoate (n-C18:1) -> AMP + Octadecenoyl-CoA (n-C18:1CoA) + Diphosphate | cytoplasm | 6.2.1.3 | LLMG_RS09830 | -
fatty-acid--CoA ligase (ANTEISO15) | ATP + Coenzyme A + Fatty acid (Anteiso-C15:0) <-> fa4coa,Anteiso-C15:0 CoA Anteisopentadecanoyl-CoA + AMP + Diphosphate | cytoplasm | 6.2.1.3 | LLMG_RS09830 | -
fatty-acid--CoA ligase (ANTEISO17) | ATP + Coenzyme A + Fatty acid (Anteiso-C17:0) <-> fa12coa,Anteiso-C17:0 CoA Anteisoheptadecanoyl-CoA + AMP + Diphosphate | cytoplasm | 6.2.1.3 | LLMG_RS09830 | -
fatty-acid--CoA ligase (ISO14) | ATP + Coenzyme A + Fatty acid (Iso-C14:0) <-> AMP + fa1coa,Iso-C14:0 CoA Isotetradecanoyl-CoA + Diphosphate | cytoplasm | 6.2.1.3 | LLMG_RS09830 | -
fatty-acid--CoA ligase (ISO15) | ATP + Coenzyme A + Fatty acid (Iso-C15:0) <-> AMP + fa3coa,Iso-C15:0 CoA Isopentadecanoyl-CoA + Diphosphate | cytoplasm | 6.2.1.3 | LLMG_RS09830 | -
fatty-acid--CoA ligase (ISO16) | ATP + Coenzyme A + Fatty acid (iso-C16:0) <-> AMP + fa6coa,Iso-C16:0 CoA Isohexadecanoyl-CoA + Diphosphate | cytoplasm | 6.2.1.3 | LLMG_RS09830 | -
fatty-acid--CoA ligase (ISO17) | ATP + Coenzyme A + Fatty acid (Iso-C17:0) <-> AMP + fa11coa, Iso-C17:0 CoA Isoheptadecanoyl-CoA + Diphosphate | cytoplasm | 6.2.1.3 | LLMG_RS09830 | -
beta-ketoacyl-ACP synthase | Acetyl-ACP + proton + Malonyl-[acyl-carrier protein] -> acyl carrier protein + Acetoacetyl-ACP + Carbon dioxide | cytoplasm | 2.3.1.41 | LLMG_RS08945 and LLMG_RS08965 | -
3-oxoacyl-[acyl-carrier-protein] reductase (n-C4:0) | Acetoacetyl-ACP + proton + Nicotinamide adenine dinucleotide phosphate - reduced <-> (3R)-3-Hydroxyacyl-[acyl-carrier protein] + Nicotinamide adenine dinucleotide phosphate | cytoplasm | 1.1.1.100 | LLMG_RS08950 | -
3-hydroxyacyl-[acyl-carrier-protein] dehydratase (n-C4:0) | (3R)-3-Hydroxyacyl-[acyl-carrier protein] -> But-2-enoyl-[acyl-carrier protein] + Water | cytoplasm | 4.2.1.59 | - | -
enoyl-[acyl-carrier-protein] reductase (NADH) (n-C4:0) | But-2-enoyl-[acyl-carrier protein] + proton + Nicotinamide adenine dinucleotide - reduced -> Butyryl-ACP (n-C4:0ACP) + Nicotinamide adenine dinucleotide | cytoplasm | 1.3.1.9 | LLMG_RS02820 | -
3-oxoacyl-[acyl-carrier-protein] synthase (n-C6:0) | Butyryl-ACP (n-C4:0ACP) + proton + Malonyl-[acyl-carrier protein] -> 3-Oxohexanoyl-[acyl-carrier protein] + acyl carrier protein + Carbon dioxide | cytoplasm | 2.3.1.41 | LLMG_RS08965 and LLMG_RS08945 | -
3-oxoacyl-[acyl-carrier-protein] reductase (n-C6:0) | 3-Oxohexanoyl-[acyl-carrier protein] + proton + Nicotinamide adenine dinucleotide phosphate - reduced <-> (R)-3-Hydroxyhexanoyl-[acyl-carrier protein] + Nicotinamide adenine dinucleotide phosphate | cytoplasm | 1.1.1.100 | LLMG_RS08950 | -
3-hydroxyacyl-[acyl-carrier-protein] dehydratase (n-C6:0) | (R)-3-Hydroxyhexanoyl-[acyl-carrier protein] -> Water + trans-Hex-2-enoyl-[acyl-carrier protein] | cytoplasm | 4.2.1.59 | - | -
enoyl-[acyl-carrier-protein] reductase (NADH) (n-C6:0) | proton + Nicotinamide adenine dinucleotide - reduced + trans-Hex-2-enoyl-[acyl-carrier protein] -> Hexanoyl-ACP (n-C6:0ACP) + Nicotinamide adenine dinucleotide | cytoplasm | 1.3.1.9 | LLMG_RS02820 | -
3-oxoacyl-[acyl-carrier-protein] synthase (n-C8:0) | proton + Hexanoyl-ACP (n-C6:0ACP) + Malonyl-[acyl-carrier protein] -> 3-Oxooctanoyl-[acyl-carrier protein] + acyl carrier protein + Carbon dioxide | cytoplasm | 2.3.1.41 | LLMG_RS08965 and LLMG_RS08945 | -
3-oxoacyl-[acyl-carrier-protein] reductase (n-C8:0) | 3-Oxooctanoyl-[acyl-carrier protein] + proton + Nicotinamide adenine dinucleotide phosphate - reduced <-> (R)-3-Hydroxyoctanoyl-[acyl-carrier protein] + Nicotinamide adenine dinucleotide phosphate | cytoplasm | 1.1.1.100 | LLMG_RS08950 | -
3-hydroxyacyl-[acyl-carrier-protein] dehydratase (n-C8:0) | (R)-3-Hydroxyoctanoyl-[acyl-carrier protein] -> Water + trans-Oct-2-enoyl-[acyl-carrier protein] | cytoplasm | 4.2.1.59 | - | -
enoyl-[acyl-carrier-protein] reductase (NADH) (n-C8:0) | proton + Nicotinamide adenine dinucleotide - reduced + trans-Oct-2-enoyl-[acyl-carrier protein] -> Nicotinamide adenine dinucleotide + Octanoyl-ACP (n-C8:0ACP) | cytoplasm | 1.3.1.9 | LLMG_RS02820 | -
3-oxoacyl-[acyl-carrier-protein] synthase (n-C10:0) | proton + Malonyl-[acyl-carrier protein] + Octanoyl-ACP (n-C8:0ACP) -> 3-Oxodecanoyl-[acyl-carrier protein] + acyl carrier protein + Carbon dioxide | cytoplasm | 2.3.1.41 | LLMG_RS08945 and LLMG_RS08965 | -
3-oxoacyl-[acyl-carrier-protein] reductase (n-C10:0) | 3-Oxodecanoyl-[acyl-carrier protein] + proton + Nicotinamide adenine dinucleotide phosphate - reduced <-> (R)-3-Hydroxydecanoyl-[acyl-carrier protein] + Nicotinamide adenine dinucleotide phosphate | cytoplasm | 1.1.1.100 | LLMG_RS08950 | -
3-hydroxyacyl-[acyl-carrier-protein] dehydratase (n-C10:0) | (R)-3-Hydroxydecanoyl-[acyl-carrier protein] -> Water + trans-Dec-2-enoyl-[acyl-carrier protein] | cytoplasm | 4.2.1.59 | - | -
enoyl-[acyl-carrier-protein] reductase (NADH) (n-C10:0) | proton + Nicotinamide adenine dinucleotide - reduced + trans-Dec-2-enoyl-[acyl-carrier protein] -> Decanoyl-ACP (n-C10:0ACP) + Nicotinamide adenine dinucleotide | cytoplasm | 1.3.1.9 | LLMG_RS02820 | -
3-oxoacyl-[acyl-carrier-protein] synthase (n-C12:0) | Decanoyl-ACP (n-C10:0ACP) + proton + Malonyl-[acyl-carrier protein] -> 3-Oxododecanoyl-[acyl-carrier protein] + acyl carrier protein + Carbon dioxide | cytoplasm | 2.3.1.41 | LLMG_RS08965 and LLMG_RS08945 | -
3-oxoacyl-[acyl-carrier-protein] reductase (n-C12:0) | 3-Oxododecanoyl-[acyl-carrier protein] + proton + Nicotinamide adenine dinucleotide phosphate - reduced <-> (R)-3-Hydroxydodecanoyl-[acyl-carrier protein] + Nicotinamide adenine dinucleotide phosphate | cytoplasm | 1.1.1.100 | LLMG_RS08950 | -
3-hydroxyacyl-[acyl-carrier-protein] dehydratase (n-C12:0) | (R)-3-Hydroxydodecanoyl-[acyl-carrier protein] -> Water + trans-Dodec-2-enoyl-[acyl-carrier protein] | cytoplasm | 4.2.1.59 | - | -
enoyl-[acyl-carrier-protein] reductase (NADH) (n-C12:0) | proton + Nicotinamide adenine dinucleotide - reduced + trans-Dodec-2-enoyl-[acyl-carrier protein] -> Dodecanoyl-ACP (n-C12:0ACP) + Nicotinamide adenine dinucleotide | cytoplasm | 1.3.1.9 | LLMG_RS02820 | -
3-oxoacyl-[acyl-carrier-protein] synthase (n-C14:0) | Dodecanoyl-ACP (n-C12:0ACP) + proton + Malonyl-[acyl-carrier protein] -> 3-Oxotetradecanoyl-[acyl-carrier protein] + acyl carrier protein + Carbon dioxide | cytoplasm | 2.3.1.41 | LLMG_RS08945 and LLMG_RS08965 | -
3-oxoacyl-[acyl-carrier-protein] reductase (n-C14:0) | 3-Oxotetradecanoyl-[acyl-carrier protein] + proton + Nicotinamide adenine dinucleotide phosphate - reduced <-> (R)-3-Hydroxytetradecanoyl-[acyl-carrier protein] + Nicotinamide adenine dinucleotide phosphate | cytoplasm | 1.1.1.100 | LLMG_RS08950 | -
3-hydroxyacyl-[acyl-carrier-protein] dehydratase (n-C14:0) | (R)-3-Hydroxytetradecanoyl-[acyl-carrier protein] -> Water + trans-Tetradec-2-enoyl-[acyl-carrier protein] | cytoplasm | 4.2.1.59 | - | -
enoyl-[acyl-carrier-protein] reductase (NADH) (n-C14:0) | proton + Nicotinamide adenine dinucleotide - reduced + trans-Tetradec-2-enoyl-[acyl-carrier protein] -> Myristoyl-ACP (n-C14:0ACP) + Nicotinamide adenine dinucleotide | cytoplasm | 1.3.1.9 | LLMG_RS02820 | -
3-oxoacyl-[acyl-carrier-protein] synthase (n-C16:0) | proton + Malonyl-[acyl-carrier protein] + Myristoyl-ACP (n-C14:0ACP) -> 3-Oxohexadecanoyl-[acyl-carrier protein] + acyl carrier protein + Carbon dioxide | cytoplasm | 2.3.1.41 | LLMG_RS08945 and LLMG_RS08965 | -
3-oxoacyl-[acyl-carrier-protein] reductase (n-C16:0) | 3-Oxohexadecanoyl-[acyl-carrier protein] + proton + Nicotinamide adenine dinucleotide phosphate - reduced <-> R-3-hydroxypalmitoyl-[acyl-carrier protein] + Nicotinamide adenine dinucleotide phosphate | cytoplasm | 1.1.1.100 | LLMG_RS08950 | -
3-hydroxyacyl-[acyl-carrier-protein] dehydratase (n-C16:0) | R-3-hydroxypalmitoyl-[acyl-carrier protein] -> Water + trans-Hexadec-2-enoyl-[acyl-carrier protein] | cytoplasm | 4.2.1.59 | - | -
enoyl-[acyl-carrier-protein] reductase (NADH) (n-C16:0) | proton + Nicotinamide adenine dinucleotide - reduced + trans-Hexadec-2-enoyl-[acyl-carrier protein] -> Nicotinamide adenine dinucleotide + Palmitoyl-ACP (n-C16:0ACP) | cytoplasm | 1.3.1.9 | LLMG_RS02820 | -
3-oxoacyl-[acyl-carrier-protein] synthase (n-C18:0) | proton + Malonyl-[acyl-carrier protein] + Palmitoyl-ACP (n-C16:0ACP) -> 3-Oxooctadecanoyl-[acyl-carrier protein] + acyl carrier protein + Carbon dioxide | cytoplasm | 2.3.1.41 | LLMG_RS08965 and LLMG_RS08945 | -
3-oxoacyl-[acyl-carrier-protein] reductase (n-C18:0) | 3-Oxooctadecanoyl-[acyl-carrier protein] + proton + Nicotinamide adenine dinucleotide phosphate - reduced <-> (R)-3-Hydroxyoctadecanoyl-[acyl-carrier protein] + Nicotinamide adenine dinucleotide phosphate | cytoplasm | 1.1.1.100 | LLMG_RS08950 | -
3-hydroxyacyl-[acyl-carrier-protein] dehydratase (n-C18:0) | (R)-3-Hydroxyoctadecanoyl-[acyl-carrier protein] -> Water + trans-octadec-2-enoyl-[acyl-carrier protein] | cytoplasm | 4.2.1.59 | - | -
enoyl-[acyl-carrier-protein] reductase (NADH) (n-C18:0) | proton + Nicotinamide adenine dinucleotide - reduced + trans-octadec-2-enoyl-[acyl-carrier protein] -> Nicotinamide adenine dinucleotide + Octadecanoyl-ACP (n-C18:0ACP) | cytoplasm | 1.3.1.9 | LLMG_RS02820 | -

Genes: LLMG_RS08950, LLMG_RS08945, LLMG_RS08965, LLMG_RS02820, LLMG_RS09830